One subsystem of 1382925.3 (emmamglass/reconstructor), a genome-scale metabolic model of Helicobacter pylori oki673: 8 reactions and 15 genes.
The model file names no subsystems; reactions are grouped by the subsystem or pathway that their identifiers have in BiGG, VMH, KEGG or MetaCyc, so a group may be only a fragment of its pathway.
Gene identifiers with a prefix, such as fla:SY85_11130, appear to be sequence matches in KEGG and can belong to other species.

1. ATP:selenate adenylyltransferase, EC 2.7.7.4
   Selenate + ATP <-> Adenylylselenate + PPi  (cytosol)
   Genes: fla:SY85_11130 or bra:BRADO1063 or pmob:HG718_01310 or ahu:A6A40_03165 or brk:CWS35_01960 or ccoi:YSU_00810

2. Hydrogen selenide:NADP+ oxidoreductase, EC 1.8.1.-, 1.8.1.9
   Selenite + 3 NADPH + 4 H+ <-> Selenide + 3 H2O + 3 NADP  (cytosol)
   Genes: mhad:B586_16720 or hpyg:HPOKI673_05795 or hpye:HPOKI154_04210 or tsh:Tsac_0928

3. CHLREDRAFT_179884 aminotransferase-like protein [SP:A8JGE3_CHLRE], EC 4.4.1.16
   Selenocysteine + AH2 <-> L-Alanine + Selenide + A  (cytosol)
   Genes: sru:SRU_1149

4. methaneselenol:NADP+ oxidoreductase, EC 1.8.1.9
   Methylselenic acid + 2 NADPH + 3 H+ <-> Methaneselenol + 2 H2O + 2 NADP  (cytosol)
   Genes: mhad:B586_16720 or hpyg:HPOKI673_05795 or hpye:HPOKI154_04210 or tsh:Tsac_0928

5. Selenocystathionine L-homocysteine-lyase (deaminating), EC 4.4.1.8
   Selenocystathionine + H2O <-> Selenohomocysteine + NH3 + Pyruvate  (cytosol)
   Genes: hpyg:HPOKI673_00610

6. 5-methyltetrahydropteroyltri-L-glutamate:L-selenohomocysteine Se-methyltransferase, EC 2.1.1.13, 2.1.1.14
   5-Methyltetrahydropteroyltri-L-glutamate + Selenohomocysteine <-> Tetrahydropteroyltri-L-glutamate + Selenomethionine  (cytosol)
   Genes: daa:AKL17_2636

7. Selenomethionine:tRNAMet ligase (AMP-forming), EC 6.1.1.10
   ATP + 2 H+ + Selenomethionine + tRNA(Met) <-> Selenomethionyl-tRNA(Met) + PPi + AMP  (cytosol)
   Genes: hpyg:HPOKI673_05120

8. Selenocysteine synthase, EC 2.9.1.1
   Selenophosphate + L-Seryl-tRNA(Sec) <-> L-Selenocysteinyl-tRNA(Sec) + Phosphate + 2 H+  (cytosol)
   Genes: hpyg:HPOKI673_07570

Subsystem: Selenocompound metabolism